Salvage pathways for nucleotides in an organism or community that the file does not name
Subsystem of Result_A_niger_iMA871 (ankueken/SCC), a genome-scale metabolic model of an organism or community that the file does not name. It holds 21 reactions and 8 genes.

- ITP + AMP <=> IDP + ADP. Adenylate kinase, encoded by g46678 or g56109.
- AMP + GTP <=> GDP + ADP. Adenylate kinase, encoded by g46678 or g56109.
- 5-Phospho-alpha-D-ribose 1-diphosphate + Hypoxanthine => Pyrophosphate + IMP. Hypoxanthine phosphoribosyltransferase, encoded by g210854.
- Guanine + 5-Phospho-alpha-D-ribose 1-diphosphate => GMP + Pyrophosphate. Hypoxanthine phosphoribosyltransferase, encoded by g210854.
- Adenine + 5-Phospho-alpha-D-ribose 1-diphosphate => Pyrophosphate + AMP. Adenine phosphoribosyltransferase, encoded by g54445.
- Xanthine + 5-Phospho-alpha-D-ribose 1-diphosphate => Pyrophosphate + Xanthosine 5'-phosphate. Xanthine-guanine phosphoribosyltransferase, encoded by g210854.
- H2O + 5-Phospho-alpha-D-ribose 1-diphosphate => 5-Phosphoribosyl monophosphate + Orthophosphate. Non Enz, no gene assigned.
- H2O + 5-Phosphoribosyl monophosphate => Orthophosphate + D-Ribose 1-phosphate. Non Enz, no gene assigned.
- Adenine + D-Ribose 1-phosphate => Orthophosphate + Adenosine. Purine nucleotide phosphorylase, xanthosine phosphorylase, no gene assigned.
- ATP + Adenosine => AMP + ADP. Adenosine kinase, encoded by g214022.
- Guanine + D-Ribose 1-phosphate => Guanosine + Orthophosphate. Purine nucleotide phosphorylase, xanthosine phosphorylase, no gene assigned.
- Guanosine + ATP => GMP + ADP. Inosine kinase, no gene assigned.
- ATP => Pyrophosphate + 3',5'-Cyclic AMP. Adenylate cyclase, encoded by g178015.
- 3',5'-Cyclic AMP => AMP. 3',5'-cyclic-nucleotide phosphodiesterase, encoded by g36176 or g195992.
- Inosine + ATP => IMP + ADP. Inosine kinase, no gene assigned.
- 3',5'-Cyclic IMP => IMP. 3',5'-cyclic-nucleotide phosphodiesterase, encoded by g36176 or g195992.
- 3',5'-Cyclic GMP => GMP. 3',5'-cyclic-nucleotide phosphodiesterase, low affinity, encoded by g36176 or g195992.
- 3',5'-Cyclic dAMP => dAMP. 3',5'-cyclic-nucleotide phosphodiesterase, encoded by g36176 or g195992.
- AMP + ATP <=> 2 ADP. Adenylate kinase, encoded by g46678 or g56109.
- 3',5'-Cyclic CMP => CMP. 3',5'-cyclic-nucleotide phosphodiesterase, low affinity, encoded by g36176 or g195992.
- 3',5'-Cyclic AMP => AMP. 3',5'-cyclic-nucleotide phosphodiesterase, encoded by g36176 or g195992.

Genes: g46678, g56109, g210854, g54445, g214022, g178015, g36176, g195992